5-hydroxybenzimidazolyl adenosylcobamide biosynthesis from adenosylcobinamide-GDP in an organism or community that the file does not name
Subsystem of output_orthofinder_from_ec042 (PaulineGHG/aucomana), a genome-scale metabolic model of an organism or community that the file does not name. It holds 3 reactions and 3 genes.

1. Nicotinate-nucleotide--dimethylbenzimidazole phosphoribosyltransferase
   β-nicotinate D-ribonucleotide + 5-hydroxybenzimidazole → 5-hydroxybenzimidazole ribotide phosphate + nicotinate + H+  (cytosol)
   Genes: c2477

2. cobalamin synthase
   adenosylcobinamide-GDP + 5-hydroxybenzimidazole ribotide phosphate → Coα-[α-(5-hydroxybenzimidazolyl)]-Coβ-adenosylcobamide 5'-phosphate + GMP + H+  (cytosol)
   Genes: c2478

3. alpha-ribazole phosphatase
   Coα-[α-(5-hydroxybenzimidazolyl)]-Coβ-adenosylcobamide 5'-phosphate + H2O → Coα-[α-(5-hydroxybenzimidazolyl)]-Coβ-adenosylcobamide + phosphate  (cytosol)
   Genes: c0729